One subsystem of AGORA2 Lactobacillus helveticus DSM 20075, a genome-scale metabolic model of Lactobacillus helveticus DSM 20075, version 2.01: 20 reactions and 17 genes.
Reactions are grouped by the subsystem they have in other AGORA2 strains.

reaction | equation | compartment | EC | gene rule | PMID
alkaline phosphatase (Dihydroneopterin) | 7,8-dihydroneopterin 3-triphosphate(4-) + 3 Water → Dihydroneopterin + 2 proton + 3 hydrogenphosphate | cytoplasm | 3.1.3.1 | - | -
dihydroneopterin aldolase | Dihydroneopterin → 2-Amino-4-hydroxy-6-hydroxymethyl-7,8-dihydropteridine + glycolaldehyde | cytoplasm | 4.1.2.25 | 585520.4.1023_7.peg | -
dihydropteroate synthase | 2-Amino-4-hydroxy-6-hydroxymethyl-7,8-dihydropteridine + 4-Aminobenzoate → Dihydropteroate + Water | cytoplasm | 2.5.1.15 | 585520.4.peg.1020 | -
dihydrofolate synthase | ATP + Dihydropteroate + L-glutamate → ADP + 7,8-Dihydrofolate + proton + hydrogenphosphate | cytoplasm | 6.3.2.12 | 585520.4.1021_11_19.peg or 585520.4.1706_11_19.peg | -
dihydrofolate reductase | 7,8-Dihydrofolate + Nicotinamide adenine dinucleotide phosphate ⇌ Folate + Nicotinamide adenine dinucleotide phosphate - reduced | cytoplasm | 1.5.1.3 | 585520.4.peg.940 | -
Dihydrofolate Reductase | 7,8-Dihydrofolate + proton + Nicotinamide adenine dinucleotide phosphate - reduced ⇌ Nicotinamide adenine dinucleotide phosphate + 5,6,7,8-Tetrahydrofolate | cytoplasm | 1.5.1.3 | 585520.4.940_12.peg | -
TetrahydrofolateL-glutamate gamma-ligase (ADP-forming) | ATP + L-glutamate + 5,6,7,8-Tetrahydrofolate → ADP + proton + hydrogenphosphate + Tetrahydrofolyl-[Glu](2) | cytoplasm | 6.3.2.17 | 585520.4.1021_11_19.peg or 585520.4.1706_11_19.peg | -
Formate-Tetrahydrofolate Ligase | ATP + Formate + 5,6,7,8-Tetrahydrofolate → 10-Formyltetrahydrofolate + ADP + hydrogenphosphate | cytoplasm | 6.3.2.17 | 585520.4.peg.1230 and 585520.4.peg.1494 | -
Folylpolyglutamate Synthetase (10Fthf) | 10-Formyltetrahydrofolate + ATP + 4 L-glutamate → 10-formyltetrahydrofolate-[Glu](5) + ADP + 3 Water + proton + hydrogenphosphate | cytoplasm | 6.3.2.17 | 585520.4.peg.1021 or 585520.4.peg.1706 | -
Methenyltetrahydrofolate Cyclohydrolase | Water + 5,10-Methenyltetrahydrofolate ⇌ 10-Formyltetrahydrofolate + proton | cytoplasm | 3.5.4.9 | (585520.4.peg.1230 and 585520.4.peg.1494) or 585520.4.peg.1645 | -
2-amino-4-hydroxy-6-hydroxymethyldihydropteridine diphosphokinase | 2-Amino-4-hydroxy-6-hydroxymethyl-7,8-dihydropteridine + ATP → 2-Amino-4-hydroxy-6-hydroxymethyl-7,8-dihydropteridine diphosphate + AMP + proton | cytoplasm | 2.7.6.3 | 585520.4.1022_1.peg | -
dihydropteroate synthase | 2-Amino-4-hydroxy-6-hydroxymethyl-7,8-dihydropteridine diphosphate + 4-Aminobenzoate → Dihydropteroate + Diphosphate | cytoplasm | 2.5.1.15 | 585520.4.1020.peg | -
Meso-diaminopimelate D-dehydrogenase | meso-2,6-Diaminoheptanedioate + Water + Nicotinamide adenine dinucleotide phosphate ⇌ proton + L-2-Amino-6-oxopimelate + Nicotinamide adenine dinucleotide phosphate - reduced + Ammonium | cytoplasm | 1.4.1.16 | 585520.4.997.peg | -
5-Formethyltetrahydrofolate Cyclo-Ligase | 5-formyltetrahydrofolate(2-) + ATP → ADP + 5,10-Methenyltetrahydrofolate + hydrogenphosphate | cytoplasm | 6.3.3.2 | 585520.4.peg.1312 | -
Methylenetetrahydrofolate Dehydrogenase (NADP) | 5,10-Methylenetetrahydrofolate + Nicotinamide adenine dinucleotide phosphate ⇌ 5,10-Methenyltetrahydrofolate + Nicotinamide adenine dinucleotide phosphate - reduced | cytoplasm | 1.5.1.5 | 585520.4.peg.1645 | -
methylenetetrahydrofolate reductase NADPH2 | 5-Methyltetrahydrofolate + Nicotinamide adenine dinucleotide phosphate ⇌ 2 proton + 5,10-Methylenetetrahydrofolate + Nicotinamide adenine dinucleotide phosphate - reduced | cytoplasm | 1.5.1.20 | 585520.4.peg.215 | -
GTP 7, 8-8, 9-Dihydrolase | GTP + Water → Formamidopyrimidine nucleoside triphosphate | cytoplasm | 3.5.4.16 | 585520.4.peg.1022 | -
Formamidopyrimidine Nucleoside Triphosphate 7, 8-8, 9-Dihydrolase | Formamidopyrimidine nucleoside triphosphate + Water → 2,5-Diaminopyrimidine nucleoside triphosphate + Formate + proton | cytoplasm | 3.5.4.16 | 585520.4.peg.1022 | -
GTP 7, 8-8, 9-Dihydrolase | 2,5-Diaminopyrimidine nucleoside triphosphate → 2,5-Diamino-6-(5-triphosphoryl-3,4-trihydroxy-2-oxopentyl)- amino-4-oxopyrimidine | cytoplasm | 3.5.4.16 | 585520.4.peg.1022 | -
2-Amino-4-Hydroxy-6- (Erythro-1, 2, 3-Trihydroxypropyl) Dihydropteridine Triphosphate 7, 8-8, 9-Dihydrolase | 7,8-dihydroneopterin 3-triphosphate(4-) + Water → 2,5-Diamino-6-(5-triphosphoryl-3,4-trihydroxy-2-oxopentyl)- amino-4-oxopyrimidine | cytoplasm | 3.5.4.16 | 585520.4.peg.1022 | -

Subsystem: Folate metabolism